A KEGG organism pathway
Organism: Corynebacterium sp. ATCC 6931 (Prokaryotes > Bacteria > Actinomycetota > Corynebacterium)
Derived from the reference map by orthology, which does not show that the pathway is active here.

## Reactions
  trans-3-Chloro-2-propene-1-ol => trans-3-Chloroallyl aldehyde. trans-3-Chloro-2-propene-1-ol + NAD+ <=> trans-3-Chloroallyl aldehyde + NADH + H+ (R05233, EC 1.1.1.1). Catalysed by alcohol dehydrogenase, propanol-preferring: DR71_892.
  cis-3-Chloro-2-propene-1-ol => cis-3-Chloroallyl aldehyde. cis-3-Chloro-2-propene-1-ol + NAD+ <=> cis-3-Chloroallyl aldehyde + NADH + H+ (R05234, EC 1.1.1.1). Catalysed by alcohol dehydrogenase, propanol-preferring: DR71_892.

This pathway is Chloroalkane and chloroalkene degradation - Corynebacterium sp. ATCC 6931.
KEGG pathway coa00625
Class: Metabolism > Xenobiotics biodegradation and metabolism
